AGORA2 Aeromonas veronii B565: Aminobenzoate degradation
Organism: Aeromonas veronii B565
3 reactions and 4 genes.

reaction | equation | compartment | EC | gene rule | PMID
4 hydroxybenzoate carboxy lyase phenol forming | 4-hydroxybenzoate + H+ <=> CO2 + Phenol | cytosol | - | g.3886.peg.2355 | -
4-Nitrophenyl phosphate phosphohydrolase | 4-nitrophenyl phosphate(2-) + H2O => H+ + phosphate + 4-Hydroxynitrobenzene, p-Nitrophenol | cytosol | 3.1.3.1, 3.1.3.2, 3.1.3.41 | g.3886.peg.1278 or g.3886.peg.1943 | -
Acylamide aminohydrolase | Benzamide + H2O => benzoate + Ammonium | cytosol | 3.5.1.4 | g.3886.peg.2027 | -

Genes: g.3886.peg.2355, g.3886.peg.1278, g.3886.peg.1943, g.3886.peg.2027